KBase model GCF_000305935.1: Transport, Inner Membrane
Organism: Thermacetogenium phaeum DSM 12270
15 reactions and 28 genes.
The model file names no subsystems; reactions are grouped by the subsystem or pathway that their identifiers have in BiGG, VMH, KEGG or MetaCyc, so a group may be only a fragment of its pathway.

- H2O [cytosol] + ATP [cytosol] + Cbl [extracellular space] => ADP [cytosol] + Phosphate [cytosol] + H+ [cytosol] + Cbl [cytosol]. Cob(1)alamin transport via ABC system (EC 3.6.3.33), encoded by TPH_RS01740 and TPH_RS00615 and TPH_RS00805 and TPH_RS00625 and TPH_RS07890 and TPH_RS07895 and TPH_RS01735 and TPH_RS01745 and TPH_RS07885.
- H2O [cytosol] + ATP [cytosol] + L-Leucine [extracellular space] => ADP [cytosol] + Phosphate [cytosol] + H+ [cytosol] + L-Leucine [cytosol]. nonpolar-amino-acid-transporting ATPase (EC 3.6.3.22), encoded by TPH_RS00240 or (TPH_RS00220 and TPH_RS11805) or (TPH_RS11815 and TPH_RS00230) or (TPH_RS00235 and TPH_RS11820) or (TPH_RS11810 and TPH_RS00225).
- H2O [cytosol] + ATP [cytosol] + L-Methionine [extracellular space] => ADP [cytosol] + Phosphate [cytosol] + L-Methionine [cytosol] + H+ [cytosol]. nonpolar-amino-acid-transporting ATPase (EC 3.6.3.22), encoded by TPH_RS11245 and TPH_RS11240.
- H2O [cytosol] + ATP [cytosol] + Choline [extracellular space] => ADP [cytosol] + Phosphate [cytosol] + H+ [cytosol] + Choline [cytosol]. choline transport via ABC system, encoded by TPH_RS10120 or TPH_RS10130.
- H2O [cytosol] + ATP [cytosol] + D-Methionine [extracellular space] => ADP [cytosol] + Phosphate [cytosol] + H+ [cytosol] + D-Methionine [cytosol]. D-methionine transport via ABC system (EC 7.4.2.j), encoded by TPH_RS11245 and TPH_RS11240.
- H2O [cytosol] + ATP [cytosol] + BET [extracellular space] => ADP [cytosol] + Phosphate [cytosol] + H+ [cytosol] + BET [cytosol]. Glycine betaine transport via ABC system (EC 3.A.1.12.-), encoded by TPH_RS10000 or (TPH_RS10010 and TPH_RS10125) or TPH_RS10005.
- H2O [cytosol] + ATP [cytosol] + L-Proline [extracellular space] => ADP [cytosol] + Phosphate [cytosol] + H+ [cytosol] + L-Proline [cytosol]. nonpolar-amino-acid-transporting ATPase (EC 3.6.3.22), encoded by (TPH_RS10010 and TPH_RS10125) or TPH_RS10005.
- H2O [cytosol] + ATP [cytosol] + Carnitine [extracellular space] => ADP [cytosol] + Phosphate [cytosol] + H+ [cytosol] + Carnitine [cytosol]. Carnitine-ABC transport, encoded by TPH_RS10120.
- H2O [cytosol] + ATP [cytosol] + crotonobetaine [extracellular space] => ADP [cytosol] + Phosphate [cytosol] + H+ [cytosol] + crotonobetaine [cytosol]. Crotono-betaine ABC transport, encoded by TPH_RS10000.
- H2O [cytosol] + ATP [cytosol] + L-Isoleucine [extracellular space] => ADP [cytosol] + Phosphate [cytosol] + H+ [cytosol] + L-Isoleucine [cytosol]. nonpolar-amino-acid-transporting ATPase (EC 3.6.3.22), encoded by TPH_RS00240 or (TPH_RS00220 and TPH_RS11805) or (TPH_RS11815 and TPH_RS00230) or (TPH_RS00235 and TPH_RS11820) or (TPH_RS11810 and TPH_RS00225).
- H2O [cytosol] + ATP [cytosol] + L-Glutamine [extracellular space] => ADP [cytosol] + Phosphate [cytosol] + L-Glutamine [cytosol] + H+ [cytosol]. ATP phosphohydrolase (polar-amino-acid-importing) (EC 3.6.3.21, 7.4.2.1), encoded by TPH_RS10985.
- H2O [cytosol] + ATP [cytosol] + L-Valine [extracellular space] => ADP [cytosol] + Phosphate [cytosol] + H+ [cytosol] + L-Valine [cytosol]. nonpolar-amino-acid-transporting ATPase (EC 3.6.3.22), encoded by TPH_RS00240 or (TPH_RS00220 and TPH_RS11805) or (TPH_RS11815 and TPH_RS00230) or (TPH_RS00235 and TPH_RS11820) or (TPH_RS11810 and TPH_RS00225).
- H2O [cytosol] + ATP [cytosol] + Thiamin [extracellular space] => ADP [cytosol] + Phosphate [cytosol] + H+ [cytosol] + Thiamin [cytosol]. thiamine transport via ABC system (EC 7.6.2.p), encoded by TPH_RS00560.
- Mn2+ [extracellular space] + H+ [extracellular space] => Mn2+ [cytosol] + H+ [cytosol]. manganese transport in via proton symport (EC 2.A.55.-.-), no gene assigned.
- D-Glucose [extracellular space] + Phosphoenolpyruvate [cytosol] => Pyruvate [cytosol] + D-glucose-6-phosphate [cytosol]. D-glucose transport via PEP:Pyr PTS, no gene assigned.